azospira_genomic (mishakula-group/community_sampling): glucosinolate biosynthesis from trihomomethionine
Organism: an organism or community that the file does not name
5 reactions and 7 genes.
The model file names no subsystems; reactions are grouped by the subsystem or pathway that their identifiers have in BiGG, VMH, KEGG or MetaCyc, so a group may be only a fragment of its pathway.

reaction | equation | compartment | EC | gene rule | PMID
oryzae_CYSDS_oryzae_c: L-Cysteine hydrogen-sulfide-lyase (deaminating; pyruvate-forming) | H2O0 [oryzae_c] + L-Cysteine0 [oryzae_c] + 0.01 oryzae_CYSDS_oryzae_c upper bound [fraction_reaction] → H+0 [oryzae_c] + Pyruvate0 [oryzae_c] + NH30 [oryzae_c] + H2S0 [oryzae_c] | several | 4.4.1.13, 4.4.1.6, 4.4.1.8 | oryzae_NC_016616_1_2159403_2158144 or oryzae_NC_016616_1_2161936_2160773 or oryzae_NC_016616_1_2389795_2388530 or oryzae_NC_016616_1_3231349_3232611 or oryzae_NC_016616_1_3419943_3418756 or oryzae_NC_016616_1_435874_434825 | -
oryzae_CTINBL_oryzae_c: L-Cystine L-Cysteine-lyase (deaminating) | H2O0 [oryzae_c] + L-Cystine0 [oryzae_c] + 0.01 oryzae_CTINBL_oryzae_c upper bound [fraction_reaction] ⇌ Pyruvate0 [oryzae_c] + NH30 [oryzae_c] + Thiocysteine0 [oryzae_c] + 0.01 oryzae_CTINBL_oryzae_c lower bound [fraction_reaction] | several | 4.4.1.13, 4.4.1.6, 4.4.1.8 | oryzae_NC_016616_1_2159403_2158144 or oryzae_NC_016616_1_2161936_2160773 or oryzae_NC_016616_1_2389795_2388530 or oryzae_NC_016616_1_3231349_3232611 or oryzae_NC_016616_1_3419943_3418756 or oryzae_NC_016616_1_435874_434825 | -
oryzae_rxn00950_oryzae_c0_oryzae_c: Cystathionine L-homocysteine-lyase (deaminating) | H2O0 [oryzae_c] + Cystathionine0 [oryzae_c] + 0.01 oryzae_rxn00950_oryzae_c0_oryzae_c upper bound [fraction_reaction] → Pyruvate0 [oryzae_c] + NH30 [oryzae_c] + Homocysteine0 [oryzae_c] | several | 4.4.1.13, 4.4.1.6, 4.4.1.8 | oryzae_NC_016616_1_2159403_2158144 or oryzae_NC_016616_1_2161936_2160773 or oryzae_NC_016616_1_2389792_2388530 or oryzae_NC_016616_1_3231349_3232611 or oryzae_NC_016616_1_3419943_3418756 or oryzae_NC_016616_1_435874_434825 | -
oryzae_SELCYSTL_oryzae_c: Selenocystathionine L-homocysteine-lyase (deaminating) | H2O0 [oryzae_c] + Selenocystathionine0 [oryzae_c] + 0.01 oryzae_SELCYSTL_oryzae_c upper bound [fraction_reaction] → Pyruvate0 [oryzae_c] + NH30 [oryzae_c] + Selenohomocysteine0 [oryzae_c] | several | 4.4.1.13, 4.4.1.6, 4.4.1.8 | oryzae_NC_016616_1_2159403_2158144 or oryzae_NC_016616_1_2161936_2160773 or oryzae_NC_016616_1_2389792_2388530 or oryzae_NC_016616_1_3231349_3232611 or oryzae_NC_016616_1_3419943_3418756 or oryzae_NC_016616_1_435874_434825 | -
oryzae_rxn15166_oryzae_c0_oryzae_c: L-cystathionine L-homocysteine-lyase (deaminating; pyruvate-forming) | H2O0 [oryzae_c] + L-Cystathionine0 [oryzae_c] + 0.01 oryzae_rxn15166_oryzae_c0_oryzae_c upper bound [fraction_reaction] → Pyruvate0 [oryzae_c] + NH30 [oryzae_c] + Homocysteine0 [oryzae_c] | several | 4.4.1.13, 4.4.1.6, 4.4.1.8 | oryzae_NC_016616_1_2159403_2158144 or oryzae_NC_016616_1_2161936_2160773 or oryzae_NC_016616_1_2389792_2388530 or oryzae_NC_016616_1_3231349_3232611 or oryzae_NC_016616_1_3419943_3418756 or oryzae_NC_016616_1_435874_434825 | -

Genes: oryzae_NC_016616_1_2159403_2158144, oryzae_NC_016616_1_2161936_2160773, oryzae_NC_016616_1_2389795_2388530, oryzae_NC_016616_1_3231349_3232611, oryzae_NC_016616_1_3419943_3418756, oryzae_NC_016616_1_435874_434825, oryzae_NC_016616_1_2389792_2388530